Anaeromyxobacter dehalogenans 2CP-C SEED model (ModelSEED/ProjectNotebooks): Methylglyoxal Metabolism
Organism: Anaeromyxobacter dehalogenans
3 reactions and 3 genes.

reaction | equation | compartment | EC | gene rule | PMID
(R)-S-Lactoylglutathione methylglyoxal-lyase (isomerizing) | (R)-S-Lactoylglutathione ⇌ GSH + 2-Oxopropanal | cytosol | 4.4.1.5 | peg.2103 | -
S-(2-Hydroxyacyl)glutathione hydrolase | H2O + (R)-S-Lactoylglutathione → GSH + H+ + D-Lactate | cytosol | 3.1.2.6 | peg.1977 | -
Glycerone-phosphate phospho-lyase | Glycerone-phosphate → Phosphate + H+ + 2-Oxopropanal | cytosol | 4.2.3.3 | peg.1236 | -